EMBL GEMs Sellimonas intestinalis BR72: Cofactor and Prosthetic Group Biosynthesis
Organism: Sellimonas intestinalis BR72
98 reactions and 66 genes.
The model file names no subsystems; reactions are grouped by the subsystem or pathway that their identifiers have in BiGG, VMH, KEGG or MetaCyc, so a group may be only a fragment of its pathway.

1. L-aspartate oxidase (ASPO3)
   L-Aspartate + Ubiquinone-8 => H+ + Iminoaspartate + Ubiquinol-8  (cytosol)

2. Quinolinate synthase (QULNS), EC 2.5.1.72
   Dihydroxyacetone phosphate + Iminoaspartate => 2 H2O + Phosphate + Quinolinate  (cytosol)
   Genes: nadA

3. Nicotinate-nucleotide diphosphorylase (carboxylating) (NNDPR), EC 2.4.2.19
   2 H+ + 5-Phospho-alpha-D-ribose 1-diphosphate + Quinolinate => CO2 + Nicotinate D-ribonucleotide + Diphosphate  (cytosol)
   Genes: nadC

4. Biotin synthase (BTS3r), EC 2.8.1.6
   Dethiobiotin + 2 Sulfur <=> Biotin + Hydrogen sulfide  (cytosol)
   Genes: WP_053768917.1

5. 2 3 dihydroxybenzoylserine hydrolase (DHBSH_1)
   2,3-dihydroxybenzoylserine + H2O => 2,3-Dihydroxybenzoate + H+ + L-Serine  (cytosol)

6. 2,3-dihydroxybenzoate adenylate synthase (DHBS), EC 2.7.7.58
   2,3-Dihydroxybenzoate + ATP + H+ => (2,3-Dihydroxybenzoyl)adenylate + Diphosphate  (cytosol)
   Genes: ACI3DL_RS03115

7. Enterochelin synthase (ENTCS)
   3 (2,3-Dihydroxybenzoyl)adenylate + 3 L-seryl-AMP => 6 AMP + Enterochelin + 9 H+  (cytosol)

8. (L-seryl)adenylate synthase (SERASr)
   ATP + H+ + L-Serine <=> Diphosphate + L-seryl-AMP  (cytosol)
   Genes: ACI3DL_RS09020

9. Dihydrofolate synthase (DHFS), EC 6.3.2.17
   ATP + Dihydropteroate + L-Glutamate => ADP + 7,8-Dihydrofolate + H+ + Phosphate  (cytosol)
   Genes: ACI3DL_RS10625

10. Dihydrofolate reductase (DHFR), EC 1.5.1.3
   7,8-Dihydrofolate + H+ + NADPH <=> NADP+ + 5,6,7,8-Tetrahydrofolate  (cytosol)
   Genes: ACI3DL_RS08525

11. Erythrose 4-phosphate dehydrogenase (E4PD), EC 1.2.1.72
   D-Erythrose 4-phosphate + H2O + NAD+ <=> 4-Phospho-D-erythronate + 2 H+ + NADH  (cytosol)

12. Erythronate 4-phosphate (4per) dehydrogenase (PERD), EC 1.1.1.290
   4-Phospho-D-erythronate + NAD+ <=> H+ + NADH + 2-Oxo-3-hydroxy-4-phosphobutanoate  (cytosol)

13. O-Phospho-4-hydroxy-L-threonine:2-oxoglutarate aminotransferase (OHPBAT), EC 2.6.1.52
   L-Glutamate + 2-Oxo-3-hydroxy-4-phosphobutanoate <=> 2-Oxoglutarate + O-Phospho-4-hydroxy-L-threonine  (cytosol)
   Genes: serC

14. 4-Hydroxy-L-threonine synthase (4HTHRS), EC 4.2.3.1
   H2O + O-Phospho-4-hydroxy-L-threonine => 4-Hydroxy-L-threonine + Phosphate  (cytosol)
   Genes: thrC

15. 4-Hydroxy-L-threonine kinase (4HTHRK), EC 2.7.1
   4-Hydroxy-L-threonine + ATP => ADP + H+ + O-Phospho-4-hydroxy-L-threonine  (cytosol)

16. Pyridoxine 5'-phosphate synthase (PDX5PS)
   1-deoxy-D-xylulose 5-phosphate + NAD+ + O-Phospho-4-hydroxy-L-threonine => CO2 + H+ + 2 H2O + NADH + Pyridoxine 5'-phosphate + Phosphate  (cytosol)
   Genes: WP_053769740.1

17. Pyridoxine 5'-phosphate oxidase (PDX5POi), EC 1.4.3.5
   O2 + Pyridoxine 5'-phosphate => Hydrogen peroxide + Pyridoxal 5'-phosphate  (cytosol)
   Genes: ACI3DL_RS05370

18. D-alanine transaminase (ALATA_D2)
   D-Alanine + Pyridoxal 5'-phosphate => Pyridoxamine 5'-phosphate + Pyruvate  (cytosol)
   Genes: ACI3DL_RS07670 or ACI3DL_RS13185

19. Hypothetical enyme (HYPOE), EC 3.1.3.74
   H2O + Pyridoxamine 5'-phosphate => Phosphate + Pyridoxamine  (cytosol)
   Genes: ACI3DL_RS04490

20. Pyridoxamine kinase (PYDAMK), EC 2.7.1.35
   ATP + Pyridoxamine => ADP + H+ + Pyridoxamine 5'-phosphate  (cytosol)
   Genes: ACI3DL_RS05710

21. Pyridoxamine 5'-phosphate oxidase (PYAM5PO), EC 1.4.3.5
   H2O + O2 + Pyridoxamine 5'-phosphate => Hydrogen peroxide + Ammonium + Pyridoxal 5'-phosphate  (cytosol)
   Genes: ACI3DL_RS05370

22. Alanine transaminase (ALATA_L2)
   L-Alanine + Pyridoxal 5'-phosphate => Pyridoxamine 5'-phosphate + Pyruvate  (cytosol)
   Genes: ACI3DL_RS07670 or ACI3DL_RS13185

23. 1-deoxy-D-xylulose 5-phosphate synthase (DXPS), EC 2.2.1.7
   Glyceraldehyde 3-phosphate + H+ + Pyruvate => CO2 + 1-deoxy-D-xylulose 5-phosphate  (cytosol)
   Genes: dxs

24. 1-deoxy-D-xylulose reductoisomerase (DXPRIi), EC 1.1.1.267
   1-deoxy-D-xylulose 5-phosphate + H+ + NADPH => 2-C-methyl-D-erythritol 4-phosphate + NADP+  (cytosol)
   Genes: ACI3DL_RS06640

25. 2-C-methyl-D-erythritol 4-phosphate cytidylyltransferase (MEPCT), EC 2.7.7.60
   2-C-methyl-D-erythritol 4-phosphate + CTP + H+ => 4-(cytidine 5'-diphospho)-2-C-methyl-D-erythritol + Diphosphate  (cytosol)
   Genes: ispD or ACI3DL_RS03460

26. 4-(cytidine 5'-diphospho)-2-C-methyl-D-erythritol kinase (CDPMEK), EC 2.7.1.148
   4-(cytidine 5'-diphospho)-2-C-methyl-D-erythritol + ATP => 2-phospho-4-(cytidine 5'-diphospho)-2-C-methyl-D-erythritol + ADP + H+  (cytosol)
   Genes: ispE

27. 2-C-methyl-D-erythritol 2,4-cyclodiphosphate synthase (MECDPS), EC 4.6.1.12
   2-phospho-4-(cytidine 5'-diphospho)-2-C-methyl-D-erythritol => 2-C-methyl-D-erythritol 2,4-cyclodiphosphate + CMP  (cytosol)
   Genes: ispF

28. 2C-methyl-D-erythritol 2,4 cyclodiphosphate dehydratase (MECDPDH2)
   2-C-methyl-D-erythritol 2,4-cyclodiphosphate + NADH => 1-hydroxy-2-methyl-2-(E)-butenyl 4-diphosphate + H2O + NAD+  (cytosol)
   Genes: ispG

29. 1-hydroxy-2-methyl-2-(E)-butenyl 4-diphosphate reductase (dmpp) (DMPPS), EC 1.17.1.2
   H+ + 1-hydroxy-2-methyl-2-(E)-butenyl 4-diphosphate + NADH => Dimethylallyl diphosphate + H2O + NAD+  (cytosol)
   Genes: ispH or rpsA

30. Dimethylallyltranstransferase (DMATT), EC 2.5.1.1
   Dimethylallyl diphosphate + Isopentenyl diphosphate => Geranyl diphosphate + Diphosphate  (cytosol)
   Genes: ACI3DL_RS04395

31. Geranyltranstransferase (GRTT), EC 2.5.1.10
   Geranyl diphosphate + Isopentenyl diphosphate => Farnesyl diphosphate + Diphosphate  (cytosol)
   Genes: ACI3DL_RS04395

32. Octaprenyl pyrophosphate synthase (OCTDPS), EC 2.5.1.90
   Farnesyl diphosphate + 5 Isopentenyl diphosphate => All-trans-Octaprenyl diphosphate + 5 Diphosphate  (cytosol)

33. 1,4-dihydroxy-2-naphthoate octaprenyltransferase (DHNAOT)
   1,4-Dihydroxy-2-naphthoate + All-trans-Octaprenyl diphosphate => 2-Demethylmenaquinone 8 + CO2 + H+ + Diphosphate  (cytosol)

34. S-adenosylmethione:2-demethylmenaquinone methyltransferase (AMMQT8_2)
   2-Demethylmenaquinone 8 + S-Adenosyl-L-methionine => S-Adenosyl-L-homocysteine + H+ + Menaquinone 8  (cytosol)

35. L-aspartate oxidase (ASPO4)
   L-Aspartate + Menaquinone 8 => H+ + Iminoaspartate + Menaquinol 8  (cytosol)

36. Undecaprenyl diphosphate synthase (UDCPDPS), EC 2.5.1, 2.5.1.31, 2.5.1.
   Farnesyl diphosphate + 8 Isopentenyl diphosphate => 8 Diphosphate + Undecaprenyl diphosphate  (cytosol)
   Genes: ACI3DL_RS06650

37. Isopentenyl-diphosphate D-isomerase (IPDDI), EC 5.3.3.2
   Isopentenyl diphosphate <=> Dimethylallyl diphosphate  (cytosol)
   Genes: ACI3DL_RS11020

38. 1-hydroxy-2-methyl-2-(E)-butenyl 4-diphosphate reductase (ipdp) (IPDPS), EC 1.17.1.2
   H+ + 1-hydroxy-2-methyl-2-(E)-butenyl 4-diphosphate + NADH => H2O + Isopentenyl diphosphate + NAD+  (cytosol)
   Genes: ispH or rpsA

39. Thiazole phosphate synthesis (THZPSN)
   ATP + L-Cysteine + 1-deoxy-D-xylulose 5-phosphate + L-Tyrosine => 4-Methyl-5-(2-phosphoethyl)-thiazole + L-Alanine + AMP + CO2 + H+ + H2O + Diphosphate + 4-Hydroxy-benzyl alcohol  (cytosol)
   Genes: hydG or (ACI3DL_RS08470 and thiI)

40. Thiamine-phosphate diphosphorylase (TMPPP), EC 2.5.1.3
   2-Methyl-4-amino-5-hydroxymethylpyrimidine diphosphate + 4-Methyl-5-(2-phosphoethyl)-thiazole + H+ => Diphosphate + Thiamin monophosphate  (cytosol)
   Genes: thiE or thiD

41. Thiamine-phosphate kinase (TMPK), EC 2.7.4.16
   ATP + Thiamin monophosphate => ADP + Thiamine diphosphate  (cytosol)

42. Pyridoxal 5-phosphate phosphatase (PYDXPP), EC 3.1.3.74
   H2O + Pyridoxal 5'-phosphate => Phosphate + Pyridoxal  (cytosol)
   Genes: WP_048620812.1 or ACI3DL_RS12280 or ACI3DL_RS04490 or ACI3DL_RS02130

43. Pyridoxal kinase (PYDXK), EC 2.7.1.35
   ATP + Pyridoxal => ADP + H+ + Pyridoxal 5'-phosphate  (cytosol)
   Genes: ACI3DL_RS05710

44. Pyridoxine 5-phosphate phosphatase (PDXPP), EC 3.1.3.74
   H2O + Pyridoxine 5'-phosphate => Phosphate + Pyridoxine  (cytosol)
   Genes: ACI3DL_RS12280 or ACI3DL_RS04490

45. Pyridoxine kinase (PYDXNK), EC 2.7.1.35
   ATP + Pyridoxine => ADP + H+ + Pyridoxine 5'-phosphate  (cytosol)
   Genes: ACI3DL_RS05710

46. GDP diphosphokinase (GDPDPK), EC 2.7.6.5
   ATP + GDP => AMP + H+ + Guanosine 3',5'-bis(diphosphate)  (cytosol)
   Genes: ACI3DL_RS15540

47. Guanosine-3',5'-bis(diphosphate) 3'-diphosphatase (PPGPPDP), EC 3.1.7.2
   H2O + Guanosine 3',5'-bis(diphosphate) => GDP + Diphosphate  (cytosol)
   Genes: ACI3DL_RS15540

48. Glutathione oxidoreductase (GTHOr), EC 1.8.1.7
   Oxidized glutathione + H+ + NADPH <=> 2 Reduced glutathione + NADP+  (cytosol)

49. GTP cyclohydrolase I (GTPCI), EC 3.5.4.16
   GTP + H2O => 2-Amino-4-hydroxy-6-(erythro-1,2,3-trihydroxypropyl)dihydropteridine triphosphate + Formate + H+  (cytosol)

50. Dihydroneopterin triphosphate pyrophosphatase (DNTPPA), EC 3.6.1.67
   2-Amino-4-hydroxy-6-(erythro-1,2,3-trihydroxypropyl)dihydropteridine triphosphate + H2O => Dihydroneopterin monophosphate + H+ + Diphosphate  (cytosol)
   Genes: ACI3DL_RS01320 or ACI3DL_RS11020

51. Dihydroneopterin monophosphate dephosphorylase (DNMPPA), EC 3.6.1.-
   Dihydroneopterin monophosphate + H2O => Dihydroneopterin + Phosphate  (cytosol)
   Genes: ACI3DL_RS01320

52. GTP diphosphokinase (GTPDPK), EC 2.7.6.5
   ATP + GTP => AMP + Guanosine 3'-diphosphate 5'-triphosphate + H+  (cytosol)
   Genes: ACI3DL_RS08575 or ACI3DL_RS09520 or ACI3DL_RS10660

53. Guanosine 3'-diphosphate 5'-triphosphate 3'-diphosphatase (GDPTPDP), EC 3.1.7.2
   Guanosine 3'-diphosphate 5'-triphosphate + H2O => GTP + Diphosphate  (cytosol)
   Genes: ACI3DL_RS15540

54. Hydroxymethylpyrimidine kinase (ATP) (HMPK1), EC 2.7.1.49
   4-Amino-5-hydroxymethyl-2-methylpyrimidine + ATP => 4-Amino-2-methyl-5-phosphomethylpyrimidine + ADP + H+  (cytosol)
   Genes: ACI3DL_RS05710 or thiD

55. Phosphomethylpyrimidine kinase (PMPK), EC 2.7.4.7
   4-Amino-2-methyl-5-phosphomethylpyrimidine + ATP => 2-Methyl-4-amino-5-hydroxymethylpyrimidine diphosphate + ADP  (cytosol)
   Genes: ACI3DL_RS05710 or thiD

56. 2-Methyl-4-amino-5-hydroxymethylpyrimidine diphosphatase (2MAHMP)
   2-Methyl-4-amino-5-hydroxymethylpyrimidine diphosphate + H2O => 4-Amino-2-methyl-5-phosphomethylpyrimidine + H+ + Phosphate  (cytosol)
   Genes: WP_048620812.1

57. Lipoate-ATP adenylate transferase (LIPATPT), EC 2.7.7.63
   ATP + Lipoate => Lipoyl-AMP + Diphosphate  (cytosol)
   Genes: ACI3DL_RS13160

58. Lipoyl-adenylate protein ligase (LIPAMPL)
   Lipoyl-AMP => AMP + Lipoate (protein bound)  (cytosol)
   Genes: ACI3DL_RS13160

59. 3-methyl-2-oxobutanoate hydroxymethyltransferase (MOHMT), EC 2.1.2.11
   3-Methyl-2-oxobutanoate + H2O + 5,10-Methylenetetrahydrofolate => 2-Dehydropantoate + 5,6,7,8-Tetrahydrofolate  (cytosol)

60. 2-dehydropantoate 2-reductase (DPR), EC 1.1.1.169
   2-Dehydropantoate + H+ + NADPH => NADP+ + (R)-Pantoate  (cytosol)
   Genes: ilvC or ACI3DL_RS05450

61. Pantothenate synthase (PANTS), EC 6.3.2.1
   Beta-Alanine + ATP + (R)-Pantoate => AMP + H+ + (R)-Pantothenate + Diphosphate  (cytosol)
   Genes: cmk

62. Pantothenate kinase (PNTK), EC 2.7.1.33
   ATP + (R)-Pantothenate => D-4'-Phosphopantothenate + ADP + H+  (cytosol)
   Genes: ACI3DL_RS11445 or ACI3DL_RS09075

63. Phosphopantothenate-cysteine ligase (PPNCL2), EC 6.3.2.5
   D-4'-Phosphopantothenate + CTP + L-Cysteine => N-((R)-4-Phosphopantothenoyl)-L-cysteine + CMP + H+ + Diphosphate  (cytosol)
   Genes: coaBC

64. Phosphopantothenoylcysteine decarboxylase (PPCDC), EC 4.1.1.36
   N-((R)-4-Phosphopantothenoyl)-L-cysteine + H+ => CO2 + Pantetheine 4'-phosphate  (cytosol)
   Genes: coaBC

65. Pantetheine-phosphate adenylyltransferase (PTPATi), EC 2.7.7.3
   ATP + H+ + Pantetheine 4'-phosphate => Dephospho-CoA + Diphosphate  (cytosol)
   Genes: coaD

66. Dephospho-CoA kinase (DPCOAK), EC 2.7.1.24
   ATP + Dephospho-CoA => ADP + CoA + H+  (cytosol)
   Genes: coaE

67. NAD diphosphatase (NADDP), EC 3.6.1.9
   H2O + NAD+ => AMP + 2 H+ + NMN  (cytosol)
   Genes: ligA

68. Nicotinamide-nucleotide adenylyltransferase (NMNAT), EC 2.7.7.18
   ATP + H+ + NMN => NAD+ + Diphosphate  (cytosol)
   Genes: ACI3DL_RS02660 or nadD

69. NAD kinase (NADK), EC 2.7.1.23
   ATP + NAD+ => ADP + H+ + NADP+  (cytosol)
   Genes: ACI3DL_RS04410

70. NAD synthase (nh3) (NADS1), EC 6.3.1.5
   ATP + Deamino-NAD+ + Ammonium => AMP + H+ + NAD+ + Diphosphate  (cytosol)
   Genes: ACI3DL_RS08495

71. Nicotinamidase (NNAM), EC 3.5.1.19
   H2O + Nicotinamide => Nicotinate + Ammonium  (cytosol)
   Genes: ACI3DL_RS10560

72. Naphthoate synthase (NPHS), EC 4.1.3.36
   O-Succinylbenzoyl-CoA => CoA + 1,4-Dihydroxy-2-naphthoate  (cytosol)

73. Octanoate non-lipoylated apo domain ligase (OCTNLL)
   ATP + H+ + Octanoate (n-C8:0) => AMP + Octanoate (protein bound) + Diphosphate  (cytosol)
   Genes: ACI3DL_RS13160

74. Lipoate synthase (LIPOS)
   [4Fe-4S] iron-sulfur cluster + 2 S-Adenosyl-L-methionine + H+ + NAD+ + Octanoate (protein bound) => [2Fe-2S] iron-sulfur cluster + 2 5'-Deoxyadenosine + 2 Fe2+ + Lipoate (protein bound) + 2 L-Methionine + NADH  (cytosol)

75. Biotin synthase (BTS5)
   [2Fe-2S] iron-sulfur cluster + S-Adenosyl-L-methionine + Dethiobiotin => [2Fe-1S] desulfurated iron-sulfur cluster + Biotin + 5'-Deoxyadenosine + H+ + L-Methionine  (cytosol)

76. ISC [2Fe-2S] regeneration (I2FE2SR)
   [2Fe-1S] desulfurated iron-sulfur cluster + IscS with bound sulfur + IscU scaffold protein => 4 H+ + IscS sulfur acceptor protein + IscU with bound [2Fe-2S] cluster  (cytosol)
   Genes: (nifS and nifU) or (nifU and ACI3DL_RS07430)

77. ISC Cysteine desulfuration (ICYSDS)
   L-Cysteine + IscS sulfur acceptor protein => L-Alanine + IscS with bound sulfur  (cytosol)
   Genes: nifS or ACI3DL_RS07430

78. ISC [2Fe-2S] Synthesis II (I2FE2SS2)
   FADH2 + 2 Fe2+ + 2 IscS with bound sulfur + IscU with bound [2Fe-2S] cluster => FAD + 6 H+ + 2 IscS sulfur acceptor protein + IscU with two bound [2Fe-2S] clusters  (cytosol)
   Genes: (nifS and nifU) or (nifU and ACI3DL_RS07430)

79. ISC [4Fe-4S] Reduction (I4FE4SR)
   FADH2 + 2 H+ + IscU with two bound [2Fe-2S] clusters => FAD + IscU with bound [4Fe-4S] cluster  (cytosol)
   Genes: nifU or (nifS and nifU) or (nifU and ACI3DL_RS07430)

80. ISC [4Fe-4S] Transfer (I4FE4ST)
   4 H+ + IscU with bound [4Fe-4S] cluster => [4Fe-4S] iron-sulfur cluster + IscU scaffold protein  (cytosol)
   Genes: (nifS and nifU) or (nifU and ACI3DL_RS07430)

81. ISC [2Fe-2S] Transfer (I2FE2ST)
   4 H+ + IscU with bound [2Fe-2S] cluster => [2Fe-2S] iron-sulfur cluster + IscU scaffold protein  (cytosol)
   Genes: (nifS and nifU) or (nifU and ACI3DL_RS07430)

82. 5'-deoxyadenosine nuclosidase (5DOAN)
   5'-Deoxyadenosine + H2O => 5'-deoxyribose + Adenine  (cytosol)

83. Ferrochelatase (FCLT), EC 4.99.1.1
   Fe2+ + Protoporphyrin => 2 H+ + Protoheme  (cytosol)

84. Sirohydrochlorin ferrochelatase (SHCHF), EC 4.99.1.4
   Fe2+ + Sirohydrochlorin => 3 H+ + Siroheme  (cytosol)
   Genes: ACI3DL_RS07495

85. Riboflavin kinase (RBFK), EC 2.7.1.26
   ATP + Riboflavin => ADP + FMN + H+  (cytosol)
   Genes: ribF

86. FMN adenylyltransferase (FMNAT), EC 2.7.7.2
   ATP + FMN + H+ => FAD + Diphosphate  (cytosol)
   Genes: ribF

87. Coproporphyrinogen oxidase (O2 required) (CPPPGO), EC 1.3.3.3
   Coproporphyrinogen III + 2 H+ + O2 => 2 CO2 + 2 H2O + Protoporphyrinogen IX  (cytosol)
   Genes: hemZ

88. Protoporphyrinogen oxidase (aerobic) (PPPGO), EC 1.3.3.4
   1.5 O2 + Protoporphyrinogen IX => 3 H2O + Protoporphyrin  (cytosol)
   Genes: prmC

89. Oxygen Independent coproporphyrinogen-III oxidase (CPPPGO2), EC 1.3.99.22
   2 S-Adenosyl-L-methionine + Coproporphyrinogen III => 2 CO2 + 2 5'-Deoxyadenosine + 2 L-Methionine + Protoporphyrinogen IX  (cytosol)
   Genes: ACI3DL_RS00200

90. Glutamate-1-semialdehyde aminotransferase (G1SAT), EC 5.4.3.8
   L-Glutamate 1-semialdehyde <=> 5-Amino-4-oxopentanoate  (cytosol)

91. Porphobilinogen synthase (PPBNGS), EC 4.2.1.24
   2 5-Amino-4-oxopentanoate => H+ + 2 H2O + Porphobilinogen  (cytosol)

92. Hydroxymethylbilane synthase (HMBS), EC 4.3.1.8
   H2O + 4 Porphobilinogen => Hydroxymethylbilane + 4 Ammonium  (cytosol)
   Genes: hemC

93. Uroporphyrinogen-III synthase (UPP3S), EC 4.2.1.75
   Hydroxymethylbilane => H2O + Uroporphyrinogen III  (cytosol)
   Genes: cobA

94. Uroporphyrinogen methyltransferase (UPP3MT), EC 2.1.1.107
   2 S-Adenosyl-L-methionine + Uroporphyrinogen III => 2 S-Adenosyl-L-homocysteine + Dihydrosirohydrochlorin + H+  (cytosol)
   Genes: ACI3DL_RS07495 or cobA

95. Sirohydrochlorin dehydrogenase (NAD) (SHCHD2), EC 1.3.1.76
   Dihydrosirohydrochlorin + NAD+ => H+ + NADH + Sirohydrochlorin  (cytosol)
   Genes: ACI3DL_RS07495

96. Uroporphyrinogen decarboxylase (uroporphyrinogen III) (UPPDC1), EC 4.1.1.37
   4 H+ + Uroporphyrinogen III => 4 CO2 + Coproporphyrinogen III  (cytosol)

97. Glutamyl-tRNA reductase (GLUTRR), EC 1.2.1.70
   L-Glutamyl-tRNA(Glu) + H+ + NADPH => L-Glutamate 1-semialdehyde + NADP+ + TRNA (Glu)  (cytosol)

98. Glutamyl-tRNA synthetase (GLUTRS), EC 6.1.1.24
   ATP + L-Glutamate + TRNA (Glu) => AMP + L-Glutamyl-tRNA(Glu) + Diphosphate  (cytosol)
   Genes: gltX

Genes: WP_048620812.1, thrC, ACI3DL_RS07670, ACI3DL_RS13185, WP_053768917.1, ispE, hemZ, ACI3DL_RS00200, ACI3DL_RS03115, ACI3DL_RS08525, ACI3DL_RS10625, ACI3DL_RS04395, ispH, rpsA, ACI3DL_RS01320, ACI3DL_RS11020, coaE, ilvC, ACI3DL_RS05450, ACI3DL_RS06640, dxs, ribF, ACI3DL_RS15540, gltX, ACI3DL_RS08575, ACI3DL_RS09520, ACI3DL_RS10660, hemC, ACI3DL_RS05710, thiD, ACI3DL_RS04490, nifS, nifU, ACI3DL_RS07430, ACI3DL_RS13160, ispG, ispF, ispD, ACI3DL_RS03460, ligA, ACI3DL_RS04410, ACI3DL_RS08495, ACI3DL_RS02660, nadD, ACI3DL_RS10560, nadC, serC, cmk, ACI3DL_RS05370, WP_053769740.1, ACI3DL_RS12280, ACI3DL_RS11445, ACI3DL_RS09075, coaBC, prmC, coaD, ACI3DL_RS02130, nadA, ACI3DL_RS09020, ACI3DL_RS07495, hydG, ACI3DL_RS08470, thiI, thiE, ACI3DL_RS06650, cobA